One subsystem of 1653434.9 (emmamglass/ProbioticsAndWomensHealth), a genome-scale metabolic model of Sellimonas intestinalis: 14 reactions and 28 genes.
The model file names no subsystems; reactions are grouped by the subsystem or pathway that their identifiers have in BiGG, VMH, KEGG or MetaCyc, so a group may be only a fragment of its pathway.
Identifiers like cbol:CGC65_18465 are KEGG genes, often of other species, which seem to stand in for this genome's matching genes.

reaction | equation | compartment | EC | gene rule | PMID
N-Succinyl-LL-2,6-diaminoheptanedioate amidohydrolase | N-Succinyl-L-2,6-diaminopimelate + H2O <=> LL-2,6-Diaminopimelate + Succinate | cytosol | 3.5.1.18 | cbol:CGC65_18465 or mmak:MMKA1_16220 or ipo:Ilyop_0760 or gfe:Gferi_04125 or cld:CLSPO_c34660 or blau:DQQ01_04660 | -
Ll-Dap Aminotransferase | 2-Oxoglutarate + LL-2,6-Diaminopimelate => tetrahydrodipicolinate + H2O + L-Glutamate + H+ | cytosol | 2.6.1.83 | csci:HDCHBGLK_01658 | -
2-Aminoadipic Aminotransferase | 2-Oxoglutarate + L-2-Aminoadipate <=> L-Glutamate + 2-Oxoadipate | cytosol | 2.6.1.39 | scd:Spica_0930 or caci:CLOAM0729 or svu:B1H20_11465 or clj:CLJU_c29430 or cfm:BJL90_18620 or hhl:Halha_1641 or cthd:CDO33_18285 or cck:Ccar_08480 | -
N-Succinyl-L-2,6-Diaminoheptanedioate:2-Oxoglutarate Amino-Transferase | 2-Oxoglutarate + N-Succinyl-L-2,6-diaminopimelate <=> N-Succinyl-L-2-amino-6-oxopimelate + L-Glutamate | cytosol | 2.6.1.17 | rto:RTO_26420 | -
Acetyl-L,L-diaminopimelate aminotransferase | N-acetyl-LL-2,6-diaminopimelate + 2-Oxoglutarate <=> L-Glutamate + L-2-Acetamido-6-oxopimelate | cytosol | 2.6.1.- | stea:C0679_14595 | -
Acetyl-CoA:L-2,3,4,5-tetrahydrodipicolinate N2-acetyltransferase | H2O + Acetyl-CoA + tetrahydrodipicolinate <=> L-2-Acetamido-6-oxopimelate + CoA | cytosol | 2.3.1.89 | lrm:LRC_14820 | -
Succinyl-Coa:2,3,4,5-Tetrahydropyridine-2,6-Dicarboxylate N-Succinyltransferase | H2O + Succinyl-CoA + tetrahydrodipicolinate <=> N-Succinyl-L-2-amino-6-oxopimelate + CoA | cytosol | 2.3.1.117 | - | -
(S)-2,3,4,5-tetrahydropyridine-2,6-dicarboxylate:NAD(P)+ oxidoreductase | NAD + tetrahydrodipicolinate <=> Dihydrodipicolinate + NADH + H+ | cytosol | 1.3.1.26 | rgn:RGna_17295 | -
(S)-2,3,4,5-tetrahydropyridine-2,6-dicarboxylate:NAD(P)+ oxidoreductase | NADP + tetrahydrodipicolinate <=> NADPH + H+ + Dihydrodipicolinate | cytosol | 1.3.1.26 | rgn:RGna_17295 | -
DAPE | LL-2,6-Diaminopimelate <=> meso-2,6-Diaminopimelate | cytosol | 5.1.1.7 | rto:RTO_29490 | -
DAP-decarboxylase | meso-2,6-Diaminopimelate + H+ => CO2 + L-Lysine | cytosol | 4.1.1.20 | rto:RTO_17560 or caer:CSV91_01285 | -
N6-(L-1,3-Dicarboxypropyl)-L-Lysine:Nad+ Oxidoreductase (L-Lysine-Forming) | Saccharopine + H2O + NAD <=> L-Lysine + NADH + 2-Oxoglutarate + H+ | cytosol | 1.5.1.7 | rgn:RGna_12405 | -
Udp-N-Acetylmuramoyl-L-Alanyl-D-Glutamate:(L)-Meso-2,6-Diaminoheptanedioate Gamma-Ligase (Adp-Forming) | ATP + meso-2,6-Diaminopimelate + UDP-N-acetylmuramoyl-L-alanyl-D-glutamate => UDP-N-acetylmuramoyl-L-alanyl-D-gamma-glutamyl-meso-2-6-diaminopimelate + ADP + Phosphate + H+ | cytosol | 6.3.2.13 | rgn:RGna_06315 | -
UDP-N-acetylmuramoyl-L-alanyl-D-glutamyl-meso-2,6-diaminopimeloyl-D-alanyl-D-alanine synthetase | Ala-Ala + UDP-N-acetylmuramoyl-L-alanyl-D-gamma-glutamyl-meso-2-6-diaminopimelate + ATP <=> UDP-N-acetylmuramoyl-L-alanyl-D-glutamyl-6-carboxy-L-lysyl-D-alanyl- D-alanine + ADP + Phosphate + H+ | cytosol | 6.3.2.10, 6.3.2.15 | byl:A4V09_17335 or hmo:HM1_1592 or halk:CUU95_12670 or slac:SKTS_14590 | -

Subsystem: Lysine biosynthesis